AGORA2 Haemophilus parainfluenzae HK262: Terpenoid backbone biosynthesis
Organism: Haemophilus parainfluenzae HK262
16 reactions and 17 genes.
Reactions are grouped by the subsystem they have in other AGORA2 strains.

1. 1-deoxy-D-xylulose 5-phosphate synthase, EC 4.1.3.37
   Glyceraldehyde 3-phosphate + proton + Pyruvate -> Carbon dioxide + 1-deoxy-D-xylulose 5-phosphate  (cytoplasm)
   Genes: 1095745.3.405.peg
   MetaNetX MNXR55306

2. 1-deoxy-D-xylulose reductoisomerase, reversible, EC 1.1.1.267
   1-deoxy-D-xylulose 5-phosphate + proton + Nicotinamide adenine dinucleotide phosphate - reduced <-> 2-C-methyl-D-erythritol 4-phosphate + Nicotinamide adenine dinucleotide phosphate  (cytoplasm)
   Genes: HMPREF1118_RS02580 or WP_005698649.1
   MetaNetX MNXR1818

3. 2-C-methyl-D-erythritol 4-phosphate cytidylyltransferase, EC 2.7.7.60
   2-C-methyl-D-erythritol 4-phosphate + CTP + proton -> 4-(cytidine 5-diphospho)-2-C-methyl-D-erythritol + Diphosphate  (cytoplasm)
   Genes: HMPREF1118_RS05080 or WP_005698897.1 or WP_005698061.1 or HMPREF1118_RS01300
   MetaNetX MNXR69431

4. 4-(cytidine 5-diphospho)-2-C-methyl-D-erythritol kinase, EC 2.7.1.148
   4-(cytidine 5-diphospho)-2-C-methyl-D-erythritol + ATP -> 2-phospho-4-(cytidine 5-diphospho)-2-C-methyl-D-erythritol + ADP + proton  (cytoplasm)
   Genes: HMPREF1118_RS01965
   MetaNetX MNXR1102

5. 2-C-methyl-D-erythritol 2,4-cyclodiphosphate synthase, EC 4.6.1.12
   2-phospho-4-(cytidine 5-diphospho)-2-C-methyl-D-erythritol -> 2-C-methyl-D-erythritol 2,4-cyclodiphosphate + CMP  (cytoplasm)
   Genes: WP_005698920.1 or HMPREF1118_RS01295
   MetaNetX MNXR3474

6. 2C-methyl-D-erythritol 2,4 cyclodiphosphate dehydratase, EC 1.17.7.1
   2-C-methyl-D-erythritol 2,4-cyclodiphosphate + Nicotinamide adenine dinucleotide - reduced -> 1-hydroxy-2-methyl-2-(E)-butenyl 4-diphosphate + Water + Nicotinamide adenine dinucleotide  (cytoplasm)
   Genes: HMPREF1118_RS03810
   MetaNetX MNXR55700

7. 1-hydroxy-2-methyl-2-(E)-butenyl 4-diphosphate reductase (dmpp), EC 1.17.1.2
   1-hydroxy-2-methyl-2-(E)-butenyl 4-diphosphate + proton + Nicotinamide adenine dinucleotide - reduced -> Dimethylallyl diphosphate + Water + Nicotinamide adenine dinucleotide  (cytoplasm)
   Genes: WP_005698158.1 or HMPREF1118_RS05220
   MetaNetX MNXR68731

8. 4-hydroxy-3-methylbut-2-enyl diphosphate reductase (NADP), reversible, EC 1.17.1.2
   1-hydroxy-2-methyl-2-(E)-butenyl 4-diphosphate + proton + Nicotinamide adenine dinucleotide phosphate - reduced <-> Dimethylallyl diphosphate + Water + Nicotinamide adenine dinucleotide phosphate  (cytoplasm)
   Genes: WP_005698158.1 or HMPREF1118_RS05220
   MetaNetX MNXR71767

9. dimethylallyl-diphosphate:leachianone-G 2-dimethylallyltransferase
   Dimethylallyl diphosphate + Leachianone G <-> Diphosphate + Sophoraflavanone G  (cytoplasm)
   Genes: HMPREF1118_RS04655

10. dimethylallyl-diphosphate:naringenin 8-dimethylallyltransferase
   Dimethylallyl diphosphate + Naringenin <-> Flavaprenin + Diphosphate  (cytoplasm)
   Genes: WP_005698334.1 or HMPREF1118_RS04035

11. 1-hydroxy-2-methyl-2-(E)-butenyl 4-diphosphate reductase (ipdp), EC 1.17.1.2
   1-hydroxy-2-methyl-2-(E)-butenyl 4-diphosphate + proton + Nicotinamide adenine dinucleotide - reduced -> Water + Isopentenyl diphosphate + Nicotinamide adenine dinucleotide  (cytoplasm)
   Genes: WP_005698158.1 or HMPREF1118_RS05220
   MetaNetX MNXR55660

12. geranylgeranyltranstransferase, EC 2.5.1.81
   2-trans,6-trans,10-trans-geranylgeranyl diphosphate(3-) + Isopentenyl diphosphate -> all-trans-Pentaprenyl diphosphate + Diphosphate  (cytoplasm)
   Genes: HMPREF1118_RS05970
   MetaNetX MNXR71442

13. trans-pentaprenyltranstransferase, EC 2.5.1.90
   Isopentenyl diphosphate + all-trans-Pentaprenyl diphosphate -> all-trans-Hexaprenyl diphosphate + Diphosphate  (cytoplasm)
   Genes: HMPREF1118_RS05970
   MetaNetX MNXR74519

14. trans-hexaprenyltranstransferase, EC 2.5.1.30
   all-trans-Hexaprenyl diphosphate + Isopentenyl diphosphate -> all-trans-Heptaprenyl diphosphate + Diphosphate  (cytoplasm)
   Genes: HMPREF1118_RS05970
   MetaNetX MNXR69238

15. all-trans-Heptaprenyltransferase, EC 2.5.1.90
   all-trans-Heptaprenyl diphosphate + Isopentenyl diphosphate -> all-trans-Octaprenyl diphosphate + Diphosphate  (cytoplasm)
   Genes: HMPREF1118_RS05970
   MetaNetX MNXR74518

16. isopentenyl-diphosphateNAD(P)+ oxidoreductase, EC 1.17.1.2
   1-hydroxy-2-methyl-2-(E)-butenyl 4-diphosphate + proton + Nicotinamide adenine dinucleotide phosphate - reduced -> Water + Isopentenyl diphosphate + Nicotinamide adenine dinucleotide phosphate  (cytoplasm)
   Genes: WP_005698158.1 or HMPREF1118_RS05220
   MetaNetX MNXR57060